The Consensus Genome-Scale Metabolic Model of Yeast (hongzhonglu/digital_cell_course): Arginine biosynthesis
Organism: Saccharomyces cerevisiae S288C
9 reactions and 8 genes.

1. N-acteylglutamate synthase, EC 2.3.1.1, 2.3.1.35
   acetyl-CoA + L-glutamate <=> CoA + H+ + N-acetyl-L-glutamate  (mitochondrion)
   Genes: ARG2 [YJL071W] or ARG7 [YMR062C]
   KEGG R00259; MetaNetX MNXR95259

2. acetylglutamate kinase, EC 1.2.1.38, 2.7.2.8
   ATP + N-acetyl-L-glutamate => ADP + N-acetyl-L-gamma-glutamyl phosphate  (mitochondrion)
   Genes: ARG56 [YER069W]
   KEGG R02649; MetaNetX MNXR95256

3. N-acetyl-g-glutamyl-phosphate reductase, EC 1.2.1.38, 2.7.2.8
   H+ + N-acetyl-L-gamma-glutamyl phosphate + NADPH => 2-acetamido-5-oxopentanoate + NADP(+) + phosphate  (mitochondrion)
   Genes: ARG56 [YER069W]
   KEGG R03443; MetaNetX MNXR95530

4. acteylornithine transaminase, EC 2.6.1.11
   2-acetamido-5-oxopentanoate + L-glutamate => 2-oxoglutarate + N(2)-acetyl-L-ornithine  (mitochondrion)
   Genes: ARG8 [YOL140W]
   KEGG R02283; MetaNetX MNXR95388

5. ornithine transacetylase, EC 2.3.1.1, 2.3.1.35
   L-glutamate + N(2)-acetyl-L-ornithine => N-acetyl-L-glutamate + ornithine  (mitochondrion)
   Genes: ARG7 [YMR062C]
   KEGG R02282; MetaNetX MNXR102221

6. arginase, EC 3.5.3.1
   H2O + L-arginine => ornithine + urea  (cytoplasm)
   Genes: CAR1 [YPL111W]
   KEGG R00551; MetaNetX MNXR95945

7. ornithine carbamoyltransferase, EC 2.1.3.3
   carbamoyl phosphate + ornithine => H+ + L-citrulline + phosphate  (cytoplasm)
   Genes: ARG3 [YJL088W]
   KEGG R01398; MetaNetX MNXR102137

8. argininosuccinate synthase, EC 6.3.4.5
   ATP + L-aspartate + L-citrulline <=> (N(omega)-L-arginino)succinic acid + AMP + diphosphate + H+  (cytoplasm)
   Genes: ARG1 [YOL058W]
   Evidence: PMID 35347
   KEGG R01954; MetaNetX MNXR138060
   Note: MetaNetX ID curated (PR #220)

9. argininosuccinate lyase, EC 4.3.2.1
   (N(omega)-L-arginino)succinic acid <=> fumarate + L-arginine  (cytoplasm)
   Genes: ARG4 [YHR018C]
   KEGG R01086; MetaNetX MNXR138059
   Note: MetaNetX ID curated (PR #220)